Urea cycle in Haemophilus influenzae R2846
Subsystem of AGORA2 Haemophilus influenzae R2846, a genome-scale metabolic model of Haemophilus influenzae R2846, version 2.01. It holds 8 reactions and 2 genes.
Reactions are grouped by the subsystem they have in other AGORA2 strains.

1. N-acetylglutamate synthase (ACGS), EC 2.3.1.1
   Acetyl-CoA + L-glutamate → N-acetyl-L-glutamate(2-) + CoA + H+  (cytoplasm)

2. Acetylornithine deacetylase, reversible (ACODAr), EC 3.5.1.14, 3.5.1.16
   N(2)-acetyl-L-ornithine + H2O ⇌ Acetate + Ornithine  (cytoplasm)

3. ornithine carbamoyltransferase (OCBT), EC 2.1.3.3
   Carbamoyl phosphate + Ornithine ⇌ L-citrulline + H+ + phosphate  (cytoplasm)
   Genes: 262727.7.1769_21.peg

4. Ornithine Decarboxylase (ORNDC), EC 4.1.1.17
   H+ + Ornithine → CO2 + Putrescine  (cytoplasm)
   Genes: g.545.peg.369

5. Spermidine Synthase (SPMS), EC 2.5.1.16
   S-Adenosylmethioninamine + Putrescine → 5-Methylthioadenosine + H+ + Spermidine  (cytoplasm)

6. N-acetyl-g-glutamyl-phosphate reductase (AGPR), EC 1.2.1.38
   2-acetamido-5-oxopentanoate + NADP+ + phosphate ⇌ N-acetyl-L-gamma-glutamyl phosphate(3-) + H+ + NADPH  (cytoplasm)

7. Arginase (ARGN), EC 3.5.3.1
   L-arginine + H2O → Ornithine + Urea  (cytoplasm)

8. L-Glutamate 5-Semialdehyde Dehydratase (Spontaneous) (G5SADs)
   L-Glutamate 5-semialdehyde → 1-Pyrroline-5-carboxylate + H2O + H+  (cytoplasm)